168.12 (emmamglass/Bacterial_Pathogens_GENRE_Database): Selenocompound metabolism
Organism: Treponema pallidum subsp. pertenue
6 reactions and 11 genes.
The model file names no subsystems; reactions are grouped by the subsystem or pathway that their identifiers have in BiGG, VMH, KEGG or MetaCyc, so a group may be only a fragment of its pathway.
Gene identifiers with a prefix, such as dex:HWD60_19045, appear to be sequence matches in KEGG and can belong to other species.

1. ATP:selenate adenylyltransferase, EC 2.7.7.4
   Selenate + ATP <-> PPi + Adenylylselenate  (cytosol)
   Genes: dex:HWD60_19045 or rpc:RPC_4017 or rpe:RPE_1761 or rop:ROP_09870 or alus:STSP2_01044

2. Hydrogen selenide:NADP+ oxidoreductase, EC 1.8.1.-, 1.8.1.9
   3 NADPH + Selenite + 4 H+ <-> 3 NADP + Selenide + 3 H2O  (cytosol)
   Genes: msal:DSM43276_02439 or tpa:TP_0814

3. CHLREDRAFT_179884 aminotransferase-like protein [SP:A8JGE3_CHLRE], EC 4.4.1.16
   Selenocysteine + AH2 <-> L-Alanine + Selenide + A  (cytosol)
   Genes: cuj:CUL131002_1183c or rvi:RVIR1_05940

4. methaneselenol:NADP+ oxidoreductase, EC 1.8.1.9
   Methylselenic acid + 2 NADPH + 3 H+ <-> Methaneselenol + 2 H2O + 2 NADP  (cytosol)
   Genes: msal:DSM43276_02439 or tpa:TP_0814

5. Selenomethionine methanethiol-lyase (deaminating), EC 4.4.1.1, 4.4.1.11
   Selenomethionine + H2O <-> Methaneselenol + NH3 + 2-Oxobutyrate  (cytosol)
   Genes: cbi:CLJ_B0032

6. Selenomethionine:tRNAMet ligase (AMP-forming), EC 6.1.1.10
   ATP + 2 H+ + Selenomethionine + tRNA(Met) <-> Selenomethionyl-tRNA(Met) + PPi + AMP  (cytosol)
   Genes: tpa:TP_0798